Lactobacillus rhamnosus strain Lr138 (Tjmoutinho/Lactobacillus): genome-scale metabolic model of Lacticaseibacillus rhamnosus
File 47715.95.xml in the GitHub repository Tjmoutinho/Lactobacillus.

The model has 1117 reactions, 1166 metabolites and 701 genes. Metabolites by compartment: cytosol 1061, extracellular 105.
The model file names no subsystems; reactions are grouped by the subsystem or pathway that their identifiers have in BiGG, VMH, KEGG or MetaCyc, so a group may be only a fragment of its pathway.

Subsystems (reactions, genes):
- Reactions with no subsystem: 297, 251
- Transport: 112, 123
- Exchange and demand reactions: 106, 0
- Purine metabolism: 52, 46
- Pyrimidine metabolism: 45, 42
- Glycolysis / Gluconeogenesis: 23, 40
- Glycine, serine and threonine metabolism: 20, 26
- Pentose phosphate pathway: 18, 27
- Pentose and glucuronate interconversions: 16, 20
- Galactose metabolism: 15, 30
- Histidine metabolism: 15, 17
- Amino sugar and nucleotide sugar metabolism: 15, 18
- Porphyrin and chlorophyll metabolism: 14, 4
- Starch and sucrose metabolism: 12, 17
- Arginine and proline metabolism: 12, 11
- Alanine, aspartate and glutamate metabolism: 12, 17
- Fatty acid biosynthesis: 12, 7
- One carbon pool by folate: 11, 9
- Pantothenate and CoA biosynthesis: 10, 9
- Glycerophospholipid metabolism: 10, 11
- Pyruvate metabolism: 10, 21
- Nicotinate and nicotinamide metabolism: 10, 10
- Terpenoid backbone biosynthesis: 9, 11
- Cysteine and methionine metabolism: 9, 13
- Streptomycin biosynthesis: 8, 9
- Lysine biosynthesis: 8, 6
- Propanoate metabolism: 8, 12
- Fructose and mannose metabolism: 8, 16
- Glyoxylate and dicarboxylate metabolism: 8, 10
- Peptidoglycan biosynthesis: 7, 6
- Thiamine metabolism: 7, 10
- Naphthalene degradation: 7, 5
- Ubiquinone and other terpenoid-quinone biosynthesis: 7, 7
- Primary bile acid biosynthesis: 6, 2
- Vitamin B6 metabolism: 6, 5
- Phenylalanine, tyrosine and tryptophan biosynthesis: 6, 7
- Fatty acid elongation: 6, 1
- Inositol phosphate metabolism: 6, 7
- Anthocyanin biosynthesis: 6, 2
- Glutathione metabolism: 5, 8
- Sphingolipid metabolism: 4, 3
- Atrazine degradation: 4, 2
- Retinol metabolism: 4, 4
- Valine, leucine and isoleucine degradation: 4, 2
- Folate biosynthesis: 4, 2
- Tryptophan metabolism: 4, 4
- Methane metabolism: 3, 6
- Phenylalanine metabolism: 3, 7
- Citrate cycle (TCA cycle): 3, 2
- Glycerolipid metabolism: 3, 6
- Ascorbate and aldarate metabolism: 3, 4
- Taurine and hypotaurine metabolism: 3, 4
- Geraniol degradation: 3, 2
- Riboflavin metabolism: 3, 2
- Carbon fixation in photosynthetic organisms: 3, 5
- Chloroalkane and chloroalkene degradation: 3, 4
- Drug metabolism - cytochrome P450: 3, 3
- Butanoate metabolism: 3, 4
- D-Glutamine and D-glutamate metabolism: 3, 4
- Limonene and pinene degradation: 2, 2
- glycerol-3-phosphate to cytochrome bo oxidase electron transfer: 2, 1
- beta-Alanine metabolism: 2, 3
- Fatty Acid Degradation: 2, 4
- Steroid biosynthesis: 2, 2
- Arachidonic acid metabolism: 2, 1
- Ether lipid metabolism: 2, 1
- Polycyclic aromatic hydrocarbon degradation: 2, 2
- Lysine degradation: 2, 2
- D-Alanine metabolism: 2, 3
- Carotenoid biosynthesis: 2, 2
- Glycosphingolipid biosynthesis - ganglio series: 2, 2
- Benzoate degradation: 2, 2
- long-chain fatty acid activation: 2, 2
- Drug metabolism - other enzymes: 2, 3
- Tyrosine metabolism: 2, 5
- glycine betaine biosynthesis IV (from glycine): 2, 0
- superpathway of chorismate metabolism: 2, 0
- S-adenosyl-L-methionine cycle I: 1, 1
- superpathway of purines degradation in plants: 1, 1
- superpathway of (Kdo)2-lipid A biosynthesis: 1, 1
- (aminomethyl)phosphonate degradation: 1, 1
- Phosphonate and phosphinate metabolism: 1, 1
- 2-deoxy-D-glucose 6-phosphate degradation: 1, 1
- pyruvate fermentation to opines: 1, 1
- fructan biosynthesis: 1, 2
- glycerol degradation I: 1, 2
- citrate lyase activation: 1, 1
- Clavulanic acid biosynthesis: 1, 1
- Aminobenzoate degradation: 1, 1
- Synthesis and degradation of ketone bodies: 1, 1
- Lipoic acid metabolism: 1, 1
- succinoglycan biosynthesis: 1, 3
- Selenocompound metabolism: 1, 2
- Flavone and flavonol biosynthesis: 1, 2
- rubber biosynthesis: 1, 2
- Nitrogen metabolism: 1, 1
- sophoraflavanone G biosynthesis: 1, 2
- glycerol degradation V: 1, 3
- heterolactic fermentation: 1, 2
- ATP biosynthesis: 1, 6
- Lipopolysaccharide biosynthesis: 1, 1
- superpathway of methylglyoxal degradation: 1, 2
- aerobic respiration I (cytochrome c): 1, 1
- dibenzothiophene desulfurization: 1, 3
- lactose degradation II: 1, 1
- Cyanoamino acid metabolism: 1, 2
- ophiobolin F biosynthesis: 1, 3
- Metabolism of xenobiotics by cytochrome P450: 1, 3
- vicianin bioactivation: 1, 3
- L-lysine biosynthesis V: 1, 2
- superpathway of cytosolic glycolysis (plants), pyruvate dehydrogenase and TCA cycle: 1, 1
- Styrene degradation: 1, 1
- C5-Branched dibasic acid metabolism: 1, 1
- sedoheptulose bisphosphate bypass: 1, 2
- pentose phosphate pathway (oxidative branch) I: 1, 1
- 2'-deoxymugineic acid phytosiderophore biosynthesis: 1, 1
- superpathway of pentose and pentitol degradation: 1, 1
- poly(ribitol phosphate) wall teichoic acid biosynthesis I (B. subtilis): 1, 0
- enterobacterial common antigen biosynthesis: 1, 0
- L-isoleucine degradation I: 1, 0
- L-leucine degradation I: 1, 0

Biomass reaction GramPositiveBiomass auto biomass: 41.2914 ATP + 0.00793966 NAD + 0.00793966 NADP + 0.00793966 CoA + 0.00793966 FAD + 0.00793966 Pyridoxal phosphate + 0.00793966 S-Adenosyl-L-methionine + 0.261005 L-Glutamate + 0.00793966 Heme + 0.00793966 Mn2+ + 0.409331 Glycine + 0.00793966 Zn2+ + 0.267561 L-Alanine + 0.0424026 GTP + 0.323695 L-Lysine + 0.148326 L-Aspartate + 0.00793966 GSH + 0.00793966 Sulfate + 0.193398 L-Arginine + 0.0261242 CTP + 0.261005 L-Glutamine + 0.216753 L-Serine + 0.00793966 TPP + 0.00793966 Cu2+ + 0.113498 L-Methionine + 0.0282247 UTP + 0.00793966 Ca2+ + 0.0544956 L-Tryptophan + 0.176189 L-Phenylalanine + 41.257 H+ + 0.11104 L-Tyrosine + 0.056954 L-Cysteine + 0.00793966 Tetrahydrofolate + 0.00793966 Cl- + 0.34746 L-Leucine + 0.0143213 dATP + 0.00793966 Putrescine + 0.0819482 L-Histidine + 0.161028 L-Proline + 0.148326 L-Asparagine + 0.00793966 Co2+ + 0.307716 L-Valine + 0.186842 L-Threonine + 0.00793966 Calomide + 0.00793966 10-Formyltetrahydrofolate + 0.00793966 K+ + 0.00793966 Riboflavin + 0.012553 dGTP + 0.00793966 Mg + 0.00793966 Spermidine + 0.270429 L-Isoleucine + 0.00793966 5-Methyltetrahydrofolate + 0.012553 dCTP + 0.0143213 TTP + 0.00793966 Siroheme + 0.00180606 Bactoprenyl diphosphate + 0.00793966 Fe2+ + 0.00793966 fe3 + 0.00180606 tcam + 0.00793966 ACP + 0.00793966 2-Demethylmenaquinone 8 + 0.00793966 Menaquinone 8 + 0.00858713 phosphatidylethanolamine dioctadecanoyl + 0.00858713 Phosphatidylglycerol dioctadecanoyl + 0.00793966 Ubiquinone-8 + 0.00180606 Peptidoglycan polymer (n subunits) + 0.00180606 glycerol teichoic acid (n=45), linked, unsubstituted + 0.00180606 glycerol teichoic acid (n=45), linked, D-ala substituted + 0.00180606 glycerol teichoic acid (n=45), linked, glucose substituted + 0.00858713 Diisoheptadecanoylphosphatidylethanolamine + 0.00858713 Dianteisoheptadecanoylphosphatidylethanolamine + 0.00858713 Diisoheptadecanoylphosphatidylglycerol + 0.00858713 Dianteisoheptadecanoylphosphatidylglycerol + 0.00180606 Stearoyllipoteichoic acid (n=24), linked, unsubstituted + 0.00180606 Isoheptadecanoyllipoteichoic acid (n=24), linked, unsubstituted + 0.00180606 Anteisoheptadecanoyllipoteichoic acid (n=24), linked, unsubstituted + 0.00180606 Stearoyllipoteichoic acid (n=24), linked, glucose substituted + 0.00180606 Isoheptadecanoyllipoteichoic acid (n=24), linked, glucose substituted + 0.00180606 Anteisoheptadecanoyllipoteichoic acid (n=24), linked, glucose substituted + 0.00180606 Stearoyllipoteichoic acid (n=24), linked, N-acetyl-D-glucosamine + 0.00180606 Isoheptadecanoyllipoteichoic acid (n=24), linked, N-acetyl-D-glucosamine + 0.00180606 Anteisoheptadecanoyllipoteichoic acid (n=24), linked, N-acetyl-D-glucosamine + 0.00180606 Stearoyllipoteichoic acid (n=24), linked, D-alanine substituted + 0.00180606 Isoheptadecanoyllipoteichoic acid (n=24), linked, D-alanine substituted + 0.00180606 Anteisoheptadecanoyllipoteichoic acid (n=24), linked, D-alanine substituted + 0.00858713 Stearoylcardiolipin (B. subtilis) + 0.00858713 Isoheptadecanoylcardiolipin (B. subtilis) + 0.00858713 Anteisoheptadecanoylcardiolipin (B. subtilis) + Protein biosynthesis + DNA replication + RNA transcription => 45.354 H2O + 41.257 ADP + 41.2491 Phosphate + 0.184895 PPi + 0.00793966 Dimethylbenzimidazole + 0.00793966 Cobinamide + Biomass + 0.00793966 apo-ACP + 0.00722423 Peptidoglycan polymer (n-1 subunits)